A KEGG organism pathway
Organism: Arcanobacterium haemolyticum (Prokaryotes > Bacteria > Actinomycetota > Arcanobacterium)
Derived from the reference map by orthology, which does not show that the pathway is active here.

Reaction sequence 1
(1) Oxaloacetate + Acetyl-CoA => Citrate. Citrate + CoA <=> Acetyl-CoA + H2O + Oxaloacetate (R00351, EC 2.3.3.1). Catalysed by citrate synthase: Arch_1433.
(2) Citrate => Isocitrate. Citrate <=> cis-Aconitate + H2O (R01325, EC 4.2.1.3). Catalysed by aconitate hydratase A / 2-methylisocitrate dehydratase: Arch_0796. Then: Isocitrate <=> cis-Aconitate + H2O (R01900, EC 4.2.1.3). Catalysed by aconitate hydratase A / 2-methylisocitrate dehydratase: Arch_0796. Alternatively: Citrate <=> Isocitrate (R01324, EC 4.2.1.3). Catalysed by aconitate hydratase A / 2-methylisocitrate dehydratase: Arch_0796.
(3) Isocitrate => 2-Oxoglutarate. Isocitrate + NADP+ <=> Oxalosuccinate + NADPH + H+ (R01899, EC 1.1.1.42). Catalysed by isocitrate dehydrogenase: Arch_1451. Then: Oxalosuccinate <=> 2-Oxoglutarate + CO2 (R00268, EC 1.1.1.42). Catalysed by isocitrate dehydrogenase: Arch_1451. Alternatively: Isocitrate + NADP+ <=> 2-Oxoglutarate + CO2 + NADPH + H+ (R00267, EC 1.1.1.42). Catalysed by isocitrate dehydrogenase: Arch_1451.

Further reactions
* N-Acetyl-L-glutamate 5-semialdehyde => N-Acetylornithine. N-Acetylornithine + 2-Oxoglutarate <=> N-Acetyl-L-glutamate 5-semialdehyde + L-Glutamate (R02283, EC 2.6.1.11). Catalysed by acetylornithine/N-succinyldiaminopimelate aminotransferase: Arch_0954.
* Links 2-Oxoglutarate + L-Phenylalanine and L-Glutamate + Phenylpyruvate. L-Phenylalanine + 2-Oxoglutarate <=> Phenylpyruvate + L-Glutamate (R00694, EC 2.6.1.1). Catalysed by aspartate aminotransferase: Arch_1404.
* Links 2-Oxoglutarate + L-Tyrosine and L-Glutamate + 3-(4-Hydroxyphenyl)pyruvate. L-Tyrosine + 2-Oxoglutarate <=> 3-(4-Hydroxyphenyl)pyruvate + L-Glutamate (R00734, EC 2.6.1.1). Catalysed by aspartate aminotransferase: Arch_1404.
* 2-Oxoglutarate => Succinyl-CoA. 2-Oxoglutarate + CoA + NAD+ <=> Succinyl-CoA + CO2 + NADH + H+ (R08549, EC 1.2.1.105). Catalysed by dihydrolipoyl dehydrogenase: Arch_0736; multifunctional 2-oxoglutarate metabolism enzyme: Arch_0346.
* 2-Oxoadipate => Glutaryl-CoA. 2-Oxoadipate + CoA + NAD+ <=> Glutaryl-CoA + CO2 + NADH + H+ (R01933, EC 1.2.1.-). Catalysed by dihydrolipoyl dehydrogenase: Arch_0736.
* 2-Oxoadipate <=> L-2-Aminoadipate. L-2-Aminoadipate + 2-Oxoglutarate <=> 2-Oxoadipate + L-Glutamate (R01939, EC 2.6.1.39). Catalysed by 2-aminoadipate transaminase: Arch_1812.
* Pyruvate => Acetyl-CoA. Pyruvate + CoA + NAD+ <=> Acetyl-CoA + CO2 + NADH + H+ (R00209, EC 1.2.1.104). Catalysed by pyruvate dehydrogenase E1 component: Arch_0718; dihydrolipoyl dehydrogenase: Arch_0736; pyruvate dehydrogenase E2 component (dihydrolipoyllysine-residue acetyltransferase): Arch_0735.
* 3-Methyl-2-oxobutanoic acid => 2-Methylpropanoyl-CoA. 3-Methyl-2-oxobutanoic acid + CoA + NAD+ <=> 2-Methylpropanoyl-CoA + CO2 + NADH + H+ (R01210, EC 1.2.1.25). Catalysed by dihydrolipoyl dehydrogenase: Arch_0736.
* (S)-3-Methyl-2-oxopentanoic acid => (S)-2-Methylbutanoyl-CoA. (S)-3-Methyl-2-oxopentanoic acid + CoA + NAD+ <=> (S)-2-Methylbutanoyl-CoA + CO2 + NADH + H+ (R03171, EC 1.2.1.25). Catalysed by dihydrolipoyl dehydrogenase: Arch_0736.
* Oxaloacetate <=> L-Aspartate. L-Aspartate + 2-Oxoglutarate <=> Oxaloacetate + L-Glutamate (R00355, EC 2.6.1.1). Catalysed by aspartate aminotransferase: Arch_1404.
* 4-Methyl-2-oxopentanoate => 3-Methylbutanoyl-CoA. 4-Methyl-2-oxopentanoate + CoA + NAD+ <=> 3-Methylbutanoyl-CoA + CO2 + NADH + H+ (R01651, EC 1.2.1.25). Catalysed by dihydrolipoyl dehydrogenase: Arch_0736.
* L-Alanine <=> Pyruvate. L-Alanine + Glyoxylate <=> Pyruvate + Glycine (R00369, EC 2.6.1.-). Catalysed by 2-aminoadipate transaminase: Arch_1812.

This pathway is 2-Oxocarboxylic acid metabolism - Arcanobacterium haemolyticum.
KEGG pathway ahe01210
Class: Pathway map

Modules complete in this genome
* Citrate cycle, first carbon oxidation, oxaloacetate => 2-oxoglutarate (M00010)
* Citrate cycle, second carbon oxidation, 2-oxoglutarate => oxaloacetate (M00011)
* Pyruvate oxidation, pyruvate => acetyl-CoA (M00307)
